GCA_009680455.1 (dienerlab/2026_strain_course): reductive monocarboxylic acid cycle
Organism: an organism or community that the file does not name
3 reactions and 1 gene.

1. propanoyl-CoA:formate C-propanoyltransferase (rxn04794_c0), EC 2.3.1.-, 2.3.1.54
   CoA + 2-Oxobutyrate => Formate + Propionyl-CoA  (cytosol)
   Genes: WKRD01000004_1_255
   KEGG R06987; MetaNetX MNXR102135

2. Acetyl-CoA:formate C-acetyltransferase (rxn00157_c0), EC 2.3.1.54
   Pyruvate + CoA => Acetyl-CoA + Formate  (cytosol)
   Genes: WKRD01000004_1_255
   KEGG R00212; MetaNetX MNXR102514

3. pyruvate ferredoxin oxidoreductase (rxn05938_c0), EC 1.2.7.1
   H+ + CO2 + Acetyl-CoA + 2 Reducedferredoxin <=> Pyruvate + CoA + 2 Oxidizedferredoxin  (cytosol)